De Novo Triacylglycerol Biosynthesis TG(22:4(7Z,10Z,13Z,16Z)/18:0/20:4(8Z,11Z,14Z,17Z)) (SMP0025247, PW026122)

Organism: Homo sapiens
Category: Metabolic

Description:
A triglyceride (TG, triacylglycerol, TAG, or triacylglyceride) is an ester derived from glycerol and three fatty acids. Triglycerides are the main constituents of body fat in humans and other animals, as well as vegetable fat. They are also present in the blood to enable the bidirectional transference of adipose fat and blood glucose from the liver, and are a major component of human skin oils. (Wikipedia) De novo biosynthesis of triglycerides is also known as the phosphatidic acid pathway, and it is mainly associated with the liver and adipose tissue. All membrane-localized enzymes are coloured dark green in the image. First, dihydroxyacetone phosphate (or glycerone phosphate) from glycolysis is used by the cytosolic enzyme glycerol-3-phosphate dehydrogenase [NAD(+)] to synthesize sn-glycerol 3-phosphate. Second, the mitochondrial outer membrane enzyme glycerol-3-phosphate acyltransferase esterifies an acyl-group to the sn-1 position of sn-glycerol 3-phosphate to form 1-acyl-sn-glycerol 3-phosphate (lysophosphatidic acid or LPA). The next three steps are localized to the endoplasmic reticulum membrane. The enzyme 1-acyl-sn-glycerol-3-phosphate acyltransferase converts LPA into phosphatidic acid (1,2-diacyl-sn-glycerol 3-phosphate) by esterifying an acyl-group to the sn-2 position of the glycerol backbone. Next, magnesium-dependent phosphatidate phosphatase catalyzes the conversion of phosphatidic acid into diacylglycerol. Last, the enzyme diacylglycerol O-acyltransferase synthesizes triacylglycerol from diacylglycerol and a fatty acyl-CoA.

Proteins:
Glycerol-3-phosphate acyltransferase 1, mitochondrial (GPAM, Q9HCL2); Glycerol-3-phosphate dehydrogenase [NAD(+)], cytoplasmic (GPD1, P21695); 1-acyl-sn-glycerol-3-phosphate acyltransferase alpha (AGPAT1, Q99943); Diacylglycerol O-acyltransferase 1 (DGAT1, O75907); Phosphatidate phosphatase LPIN1 (LPIN1, Q14693)

Metabolites:
Adrenoyl-CoA; Coenzyme A; DG(22:4(7Z,10Z,13Z,16Z)/18:0/0:0); Dihydroxyacetone phosphate; Eicosatetraenoyl-CoA; Glycerol 3-phosphate; Hydrogen Ion; LPA(22:4(7Z,10Z,13Z,16Z)/0:0); NAD; NADH; PA(22:4(7Z,10Z,13Z,16Z)/18:0); Phosphate; Stearoyl-CoA; TG(22:4(7Z,10Z,13Z,16Z)/18:0/20:4(8Z,11Z,14Z,17Z)); Water

Reactions:
1. NADH + Dihydroxyacetone phosphate + Hydrogen Ion => NAD + Glycerol 3-phosphate; catalyst: Glycerol-3-phosphate dehydrogenase [NAD(+)], cytoplasmic (GPD1)
2. Glycerol 3-phosphate + Adrenoyl-CoA => Coenzyme A + LPA(22:4(7Z,10Z,13Z,16Z)/0:0); catalyst: Glycerol-3-phosphate acyltransferase 1, mitochondrial (GPAM)
3. Stearoyl-CoA + LPA(22:4(7Z,10Z,13Z,16Z)/0:0) => Coenzyme A + PA(22:4(7Z,10Z,13Z,16Z)/18:0); catalyst: 1-acyl-sn-glycerol-3-phosphate acyltransferase alpha (AGPAT1)
4. Water + PA(22:4(7Z,10Z,13Z,16Z)/18:0) => DG(22:4(7Z,10Z,13Z,16Z)/18:0/0:0) + Phosphate; catalyst: Phosphatidate phosphatase LPIN1 (LPIN1)
5. DG(22:4(7Z,10Z,13Z,16Z)/18:0/0:0) + Eicosatetraenoyl-CoA => Coenzyme A + TG(22:4(7Z,10Z,13Z,16Z)/18:0/20:4(8Z,11Z,14Z,17Z)); catalyst: Diacylglycerol O-acyltransferase 1 (DGAT1)

Linked pathways:
Glycolysis via Dihydroxyacetone phosphate

References:
PMID 18238778, PMID 21873652, PMID 16214399, PMID 8944226, PMID 24549054, PMID 7772607, PMID 14702039, PMID 17974005